One subsystem of JX_bin_40_pep (JianfengLiu1/Biohydrogen_GEMs_iMeta), a genome-scale metabolic model of an organism or community that the file does not name: 8 reactions and 6 genes.
The model file names no subsystems; reactions are grouped by the subsystem or pathway that their identifiers have in BiGG, VMH, KEGG or MetaCyc, so a group may be only a fragment of its pathway.

1. Acetolactate synthase, EC 2.2.1.6
   (S)-2-Acetolactate + Thiamine diphosphate ⇌ Hydroxy ethyl Thiamin diphosphate + Pyruvate  (cytosol)

2. O3-Acetyl-L-serine acetate-lyase (adding hydrogen sulfide)
   O-Acetyl-L-serine + Reduced thioredoxin + Thiosulfate → Acetate + L-Cysteine + Sulfite + Oxidized thioredoxin + H+  (cytosol)
   Genes: JX_bin_40_GM000236

3. L-alanine dehydrogenase, EC 1.4.1.1
   L-Alanine + H2O + NAD+ → H+ + NADH + Ammonium + Pyruvate  (cytosol)
   Genes: JX_bin_40_GM000789
   Rhea 18405, 18406; KEGG R00396; MetaNetX MNXR95687

4. Carbamoyl-phosphate synthase (glutamine-hydrolysing)
   2 ATP + L-Glutamine + H2O + Bicarbonate → 2 ADP + Carbamoyl phosphate + L-Glutamate + 2 H+ + Phosphate  (cytosol)
   Genes: JX_bin_40_GM000846

5. Carboxyspermidine dehydrogenase, EC 1.5.1.43
   L-Aspartate 4-semialdehyde + H+ + NADPH + Putrescine → Carboxyspermidine + H2O + NADP+  (cytosol)
   Genes: JX_bin_40_GM000723
   Rhea 34111, 34112; KEGG R09079; MetaNetX MNXR96936

6. Carboxynorspermidine decarboxylase, EC 4.1.1.96
   Carboxyspermidine + H+ → CO2 + Spermidine  (cytosol)
   Genes: JX_bin_40_GM000722
   Rhea 34095, 34096; KEGG R09081; MetaNetX MNXR96935

7. Phospho-threonine phosphatase
   H2O + L-Threonine O-3-phosphate ⇌ Phosphate + L-Threonine  (cytosol)
   Genes: JX_bin_40_GM000784

8. Phosphoserine:homoserine phosphotransferase
   L-Homoserine + O-Phospho-L-serine → O-Phospho-L-homoserine + L-Serine  (cytosol)
   MetaNetX MNXR104599

Genes: JX_bin_40_GM000236, JX_bin_40_GM000789, JX_bin_40_GM000846, JX_bin_40_GM000722, JX_bin_40_GM000723, JX_bin_40_GM000784

Subsystem: Amino Acid Metabolism